oleate beta-oxidation (thioesterase-dependent, yeast) in Roseicyclus elongatus
Subsystem of Roseibacterium-elongatum (paromita98/RECONSTRUCTION-OF-GENOME-SCALE-METABOLIC-MODEL), a genome-scale metabolic model of Roseicyclus elongatus. It holds 5 reactions and 2 genes.

1. 3-cis-Dodecenoyl-CoA delta3-cis-delta2-trans-isomerase, EC 5.3.3.8
   (3Z)-Dodecenoyl-CoA ⇌ H+ + (2E)-Dodecenoyl-CoA  (cytosol)
   Genes: NZ_CP004372_1_2295820_2297709 or NZ_CP004372_1_3503042_3505219

2. cis,cis-3,6-Dodecadienoyl-CoA delta3-cis-delta2-trans-isomerase, EC 5.3.3.8
   cis,cis-3,6-Dodecadienoyl-CoA ⇌ trans,cis-Lauro-2,6-dienoyl-CoA  (cytosol)
   Genes: NZ_CP004372_1_2295820_2297709 or NZ_CP004372_1_3503042_3505219

3. hexadecenoyl-coa cis-trans isomerization, EC 5.3.3.8
   Hexadecenoyl-CoA → H+ + (2E)-Hexadecenoyl-CoA  (cytosol)
   Genes: NZ_CP004372_1_2295820_2297709 or NZ_CP004372_1_3503042_3505219

4. Octadecenoyl-coa cis-trans isomerization, EC 5.3.3.8
   Octadecenoyl-CoA → (2E)-Octadecenoyl-CoA  (cytosol)
   Genes: NZ_CP004372_1_2295820_2297709 or NZ_CP004372_1_3503042_3505219

5. tetradecenoyl-coa cis-trans isomerization, EC 5.3.3.8
   Tetradecenoyl-CoA → H+ + (2E)-Tetradecenoyl-CoA  (cytosol)
   Genes: NZ_CP004372_1_2295820_2297709 or NZ_CP004372_1_3503042_3505219

Genes: NZ_CP004372_1_2295820_2297709, NZ_CP004372_1_3503042_3505219